# Cardiolipin Biosynthesis CL(10:0/i-20:0/i-22:0/24:0) (PW184039)

Organism: Homo sapiens
Category: Metabolic

## Summary
Cardiolipin (CL) is an important component of the inner mitochondrial membrane where it constitutes about 20% of the total lipid composition. It is essential for the optimal function of numerous enzymes that are involved in mitochondrial energy metabolism (Wikipedia). Cardiolipin biosynthesis occurs mainly in the mitochondria, but there also exists an alternative synthesis route for CDP-diacylglycerol that takes place in the endoplasmic reticulum. This second route may supplement this pathway. All membrane-localized enzymes are coloured dark green in the image. First, dihydroxyacetone phosphate (or glycerone phosphate) from glycolysis is used by the cytosolic enzyme glycerol-3-phosphate dehydrogenase [NAD(+)] to synthesize sn-glycerol 3-phosphate. Second, the mitochondrial outer membrane enzyme glycerol-3-phosphate acyltransferase esterifies an acyl-group to the sn-1 position of sn-glycerol 3-phosphate to form 1-acyl-sn-glycerol 3-phosphate (lysophosphatidic acid or LPA). Third, the enzyme 1-acyl-sn-glycerol-3-phosphate acyltransferase converts LPA into phosphatidic acid (PA or 1,2-diacyl-sn-glycerol 3-phosphate) by esterifying an acyl-group to the sn-2 position of the glycerol backbone. PA is then transferred to the inner mitochondrial membrane to continue cardiolipin synthesis. Fourth, magnesium-dependent phosphatidate cytidylyltransferase catalyzes the conversion of PA into CDP-diacylglycerol. Fifth, CDP-diacylglycerol--glycerol-3-phosphate 3-phosphatidyltransferase synthesizes phosphatidylglycerophosphate (PGP). Sixth, phosphatidylglycerophosphatase and protein-tyrosine phosphatase dephosphorylates PGP to form phosphatidylglycerol (PG). Last, cardiolipin synthase catalyzes the synthesis of cardiolipin by transferring a phosphatidyl group from a second CDP-diacylglycerol to PG. It requires a divalent metal cation cofactor.

## References
PMID 16678169, PMID 21173190, PMID 22409430, PMID 18238778, PMID 16460752